De Novo Triacylglycerol Biosynthesis TG(16:0/15:0/22:5(4Z,7Z,10Z,13Z,16Z)) (SMP0151829)

Organism: Bos taurus
Category: Metabolite Pathway / Metabolic
Propagated by homology from SMP0017652

Summary
A triglyceride (TG, triacylglycerol, TAG, or triacylglyceride) is an ester derived from glycerol and three fatty acids. Triglycerides are the main constituents of body fat in humans and other animals, as well as vegetable fat. They are also present in the blood to enable the bidirectional transference of adipose fat and blood glucose from the liver, and are a major component of human skin oils. (Wikipedia) De novo biosynthesis of triglycerides is also known as the phosphatidic acid pathway, and it is mainly associated with the liver and adipose tissue. All membrane-localized enzymes are coloured dark green in the image. First, dihydroxyacetone phosphate (or glycerone phosphate) from glycolysis is used by the cytosolic enzyme glycerol-3-phosphate dehydrogenase [NAD(+)] to synthesize sn-glycerol 3-phosphate. Second, the mitochondrial outer membrane enzyme glycerol-3-phosphate acyltransferase esterifies an acyl-group to the sn-1 position of sn-glycerol 3-phosphate to form 1-acyl-sn-glycerol 3-phosphate (lysophosphatidic acid or LPA). The next three steps are localized to the endoplasmic reticulum membrane. The enzyme 1-acyl-sn-glycerol-3-phosphate acyltransferase converts LPA into phosphatidic acid (1,2-diacyl-sn-glycerol 3-phosphate) by esterifying an acyl-group to the sn-2 position of the glycerol backbone. Next, magnesium-dependent phosphatidate phosphatase catalyzes the conversion of phosphatidic acid into diacylglycerol. Last, the enzyme diacylglycerol O-acyltransferase synthesizes triacylglycerol from diacylglycerol and a fatty acyl-CoA.

Proteins
Glycerol-3-phosphate dehydrogenase [NAD(+)], cytoplasmic (GPD1, Q5EA88)

Metabolites
Coenzyme A; DG(16:0/15:0/0:0); Dihydroxyacetone phosphate; Glycerol 3-phosphate; Hydrogen Ion; LysoPA(16:0/0:0); NAD; NADH; Osbondoyl-CoA; PA(16:0/15:0); Pentadecanoyl-CoA; Phosphate; TG(16:0/15:0/22:5(4Z,7Z,10Z,13Z,16Z)); Water

Reactions among these elements
1. Dihydroxyacetone phosphate + NADH => Glycerol 3-phosphate + NAD; catalyst: Glycerol-3-phosphate dehydrogenase [NAD(+)], cytoplasmic (GPD1)
2. LysoPA(16:0/0:0) + Pentadecanoyl-CoA => Coenzyme A + PA(16:0/15:0); catalyst: 1-Acyl-sn-glycerol-3-phosphate acyltransferase
3. PA(16:0/15:0) + Water => DG(16:0/15:0/0:0) + Phosphate; catalyst: Phosphatidate phosphatase
4. DG(16:0/15:0/0:0) + Osbondoyl-CoA => TG(16:0/15:0/22:5(4Z,7Z,10Z,13Z,16Z)) + Coenzyme A; catalyst: Diacylglycerol O-acyltransferase

References
PMID 16305752, PMID 16276094, PMID 11860120, PMID 19393038, PMID 11827942, PMID 12077321